One subsystem of Lactobacillus rhamnosus strain Lrh16 (Tjmoutinho/Lactobacillus), a genome-scale metabolic model of Lacticaseibacillus rhamnosus: 4 reactions and 3 genes.
The model file names no subsystems; reactions are grouped by the subsystem or pathway that their identifiers have in BiGG, VMH, KEGG or MetaCyc, so a group may be only a fragment of its pathway.

1. rxn03366, EC 1.2.1.-
   H2O + NADP + 5-(2'-Formylethyl)-4,6-dihydroxypicolinate <-> NADPH + 2 H+ + 5-(2'-Carboxyethyl)-4,6-dihydroxypicolinate  (cytosol)
   Genes: 47715_._166_._peg_._566

2. rxn03365, EC 1.2.1.-
   H2O + NAD + 5-(2'-Formylethyl)-4,6-dihydroxypicolinate <-> NADH + 2 H+ + 5-(2'-Carboxyethyl)-4,6-dihydroxypicolinate  (cytosol)
   Genes: 47715_._166_._peg_._566

3. 2-oxoadipate dehydrogenase complex, EC 1.2.4.2, 1.8.1.4, 2.3.1.61
   NAD + CoA + H+ + 2-Oxoadipate <-> NADH + CO2 + Glutaryl-CoA  (cytosol)
   Genes: 47715_._166_._peg_._738

4. Indole-3-acetamide amidohydrolase, EC 3.5.1.4
   H2O + Indole-3-acetamide -> NH3 + Indoleacetate  (cytosol)
   Genes: 47715_._166_._peg_._2020

Genes: 47715_._166_._peg_._566, 47715_._166_._peg_._738, 47715_._166_._peg_._2020

Subsystem: Tryptophan metabolism